Organism: Homo sapiens
Category: Metabolite Pathway / Metabolic

Description
A triglyceride (TG, triacylglycerol, TAG, or triacylglyceride) is an ester derived from glycerol and three fatty acids. Triglycerides are the main constituents of body fat in humans and other animals, as well as vegetable fat. They are also present in the blood to enable the bidirectional transference of adipose fat and blood glucose from the liver, and are a major component of human skin oils. (Wikipedia) De novo biosynthesis of triglycerides is also known as the phosphatidic acid pathway, and it is mainly associated with the liver and adipose tissue. All membrane-localized enzymes are coloured dark green in the image. First, dihydroxyacetone phosphate (or glycerone phosphate) from glycolysis is used by the cytosolic enzyme glycerol-3-phosphate dehydrogenase [NAD(+)] to synthesize sn-glycerol 3-phosphate. Second, the mitochondrial outer membrane enzyme glycerol-3-phosphate acyltransferase esterifies an acyl-group to the sn-1 position of sn-glycerol 3-phosphate to form 1-acyl-sn-glycerol 3-phosphate (lysophosphatidic acid or LPA). The next three steps are localized to the endoplasmic reticulum membrane. The enzyme 1-acyl-sn-glycerol-3-phosphate acyltransferase converts LPA into phosphatidic acid (1,2-diacyl-sn-glycerol 3-phosphate) by esterifying an acyl-group to the sn-2 position of the glycerol backbone. Next, magnesium-dependent phosphatidate phosphatase catalyzes the conversion of phosphatidic acid into diacylglycerol. Last, the enzyme diacylglycerol O-acyltransferase synthesizes triacylglycerol from diacylglycerol and a fatty acyl-CoA.

Reactions and transport
1. NADH + Dihydroxyacetone phosphate + Hydrogen Ion => NAD + Glycerol 3-phosphate; catalyst: Glycerol-3-phosphate dehydrogenase [NAD(+)], cytoplasmic (GPD1)
2. Decanoyl-CoA + Glycerol 3-phosphate => Coenzyme A + LPA(10:0/0:0); catalyst: Glycerol-3-phosphate acyltransferase 1, mitochondrial (GPAM)
3. Isododecanoyl-CoA + LPA(10:0/0:0) => Coenzyme A + PA(10:0/i-12:0); catalyst: 1-acyl-sn-glycerol-3-phosphate acyltransferase alpha (AGPAT1)
4. Water + PA(10:0/i-12:0) => DG(10:0/i-12:0/0:0) + Phosphate; catalyst: Phosphatidate phosphatase LPIN1 (LPIN1)
5. DG(10:0/i-12:0/0:0) + Nonadecanoyl-CoA => Coenzyme A + TG(10:0/i-12:0/19:0); catalyst: Diacylglycerol O-acyltransferase 1 (DGAT1)

Linked pathways
Glycolysis via Dihydroxyacetone phosphate

Proteins
Glycerol-3-phosphate acyltransferase 1, mitochondrial (GPAM, Q9HCL2); Glycerol-3-phosphate dehydrogenase [NAD(+)], cytoplasmic (GPD1, P21695); 1-acyl-sn-glycerol-3-phosphate acyltransferase alpha (AGPAT1, Q99943); Diacylglycerol O-acyltransferase 1 (DGAT1, O75907); Phosphatidate phosphatase LPIN1 (LPIN1, Q14693)

Metabolites
Coenzyme A; DG(10:0/i-12:0/0:0); Decanoyl-CoA; Dihydroxyacetone phosphate; Glycerol 3-phosphate; Hydrogen Ion; Isododecanoyl-CoA; LPA(10:0/0:0); NAD; NADH; Nonadecanoyl-CoA; PA(10:0/i-12:0); Phosphate; TG(10:0/i-12:0/19:0); Water

References
PMID 18238778, PMID 21873652, PMID 16214399, PMID 8944226, PMID 24549054, PMID 7772607, PMID 14702039, PMID 17974005

Pathway: De Novo Triacylglycerol Biosynthesis TG(10:0/i-12:0/19:0) (SMP0032069, PW032968)